GCF_964242285.1 (pascalaldo/bigg_models_data): ATP-driven transport
Organism: an organism or community that the file does not name
12 reactions and 20 genes.
The model file names no subsystems; reactions are grouped by the subsystem or pathway that their identifiers have in BiGG, VMH, KEGG or MetaCyc, so a group may be only a fragment of its pathway.

1. L-arginine transport via ABC system, EC 3.6.3.21
   L-Arginine [extracellular space] + ATP [cytosol] + H2O [cytosol] -> ADP [cytosol] + L-Arginine [cytosol] + H+ [cytosol] + Phosphate [cytosol]
   Genes: CLOINNGCF_964242285_05325 or CLOINNGCF_964242285_05330 or CLOINNGCF_964242285_17690 or (CLOINNGCF_964242285_12305 and CLOINNGCF_964242285_12310 and CLOINNGCF_964242285_12315)
   Rhea 29879, 29880; MetaNetX MNXR95952

2. L-asparagine transport via ABC system
   L-Asparagine [extracellular space] + ATP [cytosol] + H2O [cytosol] -> ADP [cytosol] + L-Asparagine [cytosol] + H+ [cytosol] + Phosphate [cytosol]
   Genes: CLOINNGCF_964242285_05325 or CLOINNGCF_964242285_05330 or CLOINNGCF_964242285_17690
   MetaNetX MNXR96065

3. Glycine transport via ABC system
   ATP [cytosol] + Glycine [extracellular space] + H2O [cytosol] -> ADP [cytosol] + Glycine [cytosol] + H+ [cytosol] + Phosphate [cytosol]
   Genes: CLOINNGCF_964242285_05325 or CLOINNGCF_964242285_05330 or CLOINNGCF_964242285_17690
   MetaNetX MNXR100367

4. L-lysine transport via ABC system, EC 3.6.3.21
   ATP [cytosol] + H2O [cytosol] + L-Lysine [extracellular space] -> ADP [cytosol] + H+ [cytosol] + L-Lysine [cytosol] + Phosphate [cytosol]
   Genes: CLOINNGCF_964242285_05325 or CLOINNGCF_964242285_05330 or CLOINNGCF_964242285_17690
   Rhea 29887, 29888; MetaNetX MNXR101265

5. NAabc
   ATP [cytosol] + H2O [cytosol] + Sodium [extracellular space] -> ADP [cytosol] + H+ [cytosol] + Sodium [cytosol] + Phosphate [cytosol]
   Genes: CLOINNGCF_964242285_12915 or CLOINNGCF_964242285_19350

6. NO3abc
   ATP [cytosol] + H2O [cytosol] + Nitrate [extracellular space] -> ADP [cytosol] + H+ [cytosol] + Nitrate [cytosol] + Phosphate [cytosol]
   Genes: CLOINNGCF_964242285_12475 or CLOINNGCF_964242285_20765 or (CLOINNGCF_964242285_09645 and CLOINNGCF_964242285_09650 and CLOINNGCF_964242285_09655)

7. PHEabc
   ATP [cytosol] + H2O [cytosol] + L-Phenylalanine [extracellular space] -> ADP [cytosol] + H+ [cytosol] + L-Phenylalanine [cytosol] + Phosphate [cytosol]
   Genes: CLOINNGCF_964242285_05325 or CLOINNGCF_964242285_05330 or CLOINNGCF_964242285_17690

8. PPATabc
   ATP [cytosol] + H2O [cytosol] + Phosphonate [extracellular space] -> ADP [cytosol] + H+ [cytosol] + Phosphate [cytosol] + Phosphonate [cytosol]
   Genes: CLOINNGCF_964242285_04200 or CLOINNGCF_964242285_04215

9. L-serine transport via ABC system
   ATP [cytosol] + H2O [cytosol] + L-Serine [extracellular space] -> ADP [cytosol] + H+ [cytosol] + Phosphate [cytosol] + L-Serine [cytosol]
   Genes: CLOINNGCF_964242285_05325 or CLOINNGCF_964242285_05330 or CLOINNGCF_964242285_17690
   MetaNetX MNXR104351

10. L-threonine transport via ABC system
   ATP [cytosol] + H2O [cytosol] + L-Threonine [extracellular space] -> ADP [cytosol] + H+ [cytosol] + Phosphate [cytosol] + L-Threonine [cytosol]
   Genes: CLOINNGCF_964242285_05325 or CLOINNGCF_964242285_05330 or CLOINNGCF_964242285_17690 or (CLOINNGCF_964242285_15990 and CLOINNGCF_964242285_15995 and CLOINNGCF_964242285_16000 and CLOINNGCF_964242285_16005 and CLOINNGCF_964242285_16010)
   MetaNetX MNXR104849

11. TRPabc
   ATP [cytosol] + H2O [cytosol] + L-Tryptophan [extracellular space] -> ADP [cytosol] + H+ [cytosol] + Phosphate [cytosol] + L-Tryptophan [cytosol]
   Genes: CLOINNGCF_964242285_05325 or CLOINNGCF_964242285_05330 or CLOINNGCF_964242285_17690

12. TYRabc
   ATP [cytosol] + H2O [cytosol] + L-Tyrosine [extracellular space] -> ADP [cytosol] + H+ [cytosol] + Phosphate [cytosol] + L-Tyrosine [cytosol]
   Genes: CLOINNGCF_964242285_05325 or CLOINNGCF_964242285_05330 or CLOINNGCF_964242285_17690

Genes: CLOINNGCF_964242285_05325, CLOINNGCF_964242285_05330, CLOINNGCF_964242285_17690, CLOINNGCF_964242285_12305, CLOINNGCF_964242285_12310, CLOINNGCF_964242285_12315, CLOINNGCF_964242285_12915, CLOINNGCF_964242285_19350, CLOINNGCF_964242285_12475, CLOINNGCF_964242285_20765, CLOINNGCF_964242285_09645, CLOINNGCF_964242285_09650, CLOINNGCF_964242285_09655, CLOINNGCF_964242285_04200, CLOINNGCF_964242285_04215, CLOINNGCF_964242285_15990, CLOINNGCF_964242285_15995, CLOINNGCF_964242285_16000, CLOINNGCF_964242285_16005, CLOINNGCF_964242285_16010